Glutathione metabolism in Clostridium saccharogumia DSM 17460
Subsystem of AGORA 1.03 Clostridium saccharogumia DSM 17460, a genome-scale metabolic model of Clostridium saccharogumia DSM 17460. It holds 3 reactions and 4 genes.

1. Alanyl Aminopeptidase (Cys-Gly), EC 3.4.11.1, 3.4.11.2, 3.4.11.23
   L-cysteinylglycine + Water => L-cysteine + Glycine  (cytosol)
   Genes: (g.240337.CDS.923 or g.240337.CDS.1589) or g.240337.CDS.727

2. 5-Oxoproline Amidohydrolase (ATP-Hydrolysing) (Ir)
   5-oxoprolinate + ATP + 2 Water => ADP + L-glutamate(1-) + proton + hydrogenphosphate  (cytosol)
   Genes: g.240337.CDS.2505

3. Gamma-glutamyltransferase
   L-cysteinylglycine + L-glutamate(1-) => Reduced glutathione + Water  (cytosol)
   Genes: unknown gene